SRR22360821_bin.11 (ParkinsonLab/Chicken_microbiome): BAI-PWY
Organism: an organism or community that the file does not name
6 reactions and 2 genes.

1. 3alpha-Hydroxy-5beta-cholanate:NAD+ oxidoreductase (rxn02890_c0), EC 1.1.1.52
   NAD + Lithocholate <=> H+ + NADH + 3-Oxo-5beta-cholanate  (cytosol)
   Genes: k141_101738_1815_3335
   KEGG R04139; MetaNetX MNXR108682

2. 3,7,12-trioxo-5beta-cholanate dehydrogenase (rxn21854_c0), EC 1.1.1.52
   NAD + Cholate <=> H+ + NADH + (5beta,7alpha,12alpha)-7,12-dihydroxy-3-oxocholan-24-oate  (cytosol)
   Genes: k141_101738_1815_3335

3. rxn43871_c0, EC 1.3.1.114
   H+ + NADH + 12-alpha-hydroxy-3 oxochol-4-enoate => NAD + (5beta,12alpha)-12-hydroxy-3-oxocholan-24-oate  (cytosol)
   Genes: k141_101738_667_1809

4. 3alpha-hydroxycholanate dehydrogenase (NAD+) utilizing DCA (rxn45097_c0), EC 1.1.1.52
   NAD + Deoxycholate <=> H+ + NADH + (5beta,12alpha)-12-hydroxy-3-oxocholan-24-oate  (cytosol)
   Genes: k141_101738_1815_3335

5. 3-alpha hydroxysteroid dehydrogenase, NAD+ dependent (rxn90075_c0), EC 1.1.1.52
   NAD [cytosol] + Cholate [extracellular space] <=> H+ [cytosol] + NADH [cytosol] + (5beta,7alpha,12alpha)-7,12-dihydroxy-3-oxocholan-24-oate [extracellular space]
   Genes: k141_101738_1815_3335

6. 3-dehydro-bile acid Δ4,6-reductase (rxn90082_c0), EC 1.3.1.114
   H+ + NADH + 3-oxochol-4-en-24-oate-c0 => NAD + 3-Oxo-5beta-cholanate  (cytosol)
   Genes: k141_101738_667_1809

Genes: k141_101738_1815_3335, k141_101738_667_1809